One subsystem of AGORA2 Pseudomonas aeruginosa MSH 10, a genome-scale metabolic model of Pseudomonas aeruginosa MSH 10, version 2.01: 14 reactions and 23 genes.
Reactions are grouped by the subsystem they have in other AGORA2 strains.

- D-ribulose 5-phosphate(2-) → 3,4-dihydroxy-2-butanone 4-phosphate + Formate + H+ in the cytoplasm. 3,4-Dihydroxy-2-butanone-4-phosphate synthase (EC 4.1.99.12), encoded by 1331059.3.239_6.peg.
- 4-(1-D-Ribitylamino)-5-aminouracil + 3,4-dihydroxy-2-butanone 4-phosphate → 6,7-Dimethyl-8-(1-D-ribityl)lumazine + 2 H2O + phosphate in the cytoplasm. riboflavin synthase (EC 2.5.1.9), encoded by 1331059.3.240_8.peg.
- 2 6,7-Dimethyl-8-(1-D-ribityl)lumazine → 4-(1-D-Ribitylamino)-5-aminouracil + Riboflavin in the cytoplasm. riboflavin synthase (EC 2.5.1.9), encoded by 1331059.3.238_10.peg.
- ATP + Riboflavin → ADP + FMN + H+ in the cytoplasm. Riboflavin Kinase (EC 2.7.1.26), encoded by 1331059.3.5660_19_17.peg.
- ATP + FMN + H+ → FAD + Diphosphate in the cytoplasm. FMN Adenylyltransferase (EC 2.7.7.2), encoded by 1331059.3.5660_19_17.peg.
- FMN + H+ + NADH → Reduced FMN + NAD+ in the cytoplasm. FMN reductase (EC 1.5.1.29), encoded by WP_003082483.1 or WP_016263465.1 or L346_RS10850 or L346_RS16950 or WP_003091518.1.
- 2,5-Diamino-6-(ribosylamino)-4-(3H)-pyrimidinone 5-phosphate + H2O + H+ → 5-Amino-6-(5-phosphoribosylamino)uracil + Ammonium in the cytoplasm. diaminohydroxyphosphoribosylaminopryrimidine deaminase (25drapp) (EC 3.5.4.26), encoded by 1331059.3.237_2_5.peg.
- 5-Amino-6-(5-phosphoribosylamino)uracil + H+ + NADPH → 5-Amino-6-(5-phosphoribitylamino)uracil + NADP+ in the cytoplasm. 5-amino-6-(5-phosphoribosylamino)uracil reductase (EC 1.1.1.193), encoded by 1331059.3.237_2_5.peg.
- 5-Amino-6-(5-phosphoribitylamino)uracil + H2O → 4-(1-D-Ribitylamino)-5-aminouracil + phosphate in the cytoplasm. pyrimidine phosphatase (EC 3.1.3.-), no gene assigned.
- 4 Fe2+ + 4 H+ + O2 → 4 Fe3+ + 2 H2O in the cytoplasm. Ferroxidase (EC 1.16.3.1), encoded by L346_RS24160.
- GTP + 3 H2O → 2,5-Diamino-6-hydroxy-4-(5-phosphoribosylamino)-pyrimidine + Formate + 2 H+ + Diphosphate in the cytoplasm. GTP cyclohydrolase II (EC 3.5.4.25), encoded by 1331059.3."239_6.peg or 1331059.3.246".peg.
- 2,5-Diamino-6-hydroxy-4-(5-phosphoribosylamino)-pyrimidine + H2O + H+ → 5-Amino-6-(5-phosphoribosylamino)uracil + Ammonium in the cytoplasm. diaminohydroxyphosphoribosylaminopyrimidine deaminase (EC 3.5.4.26), encoded by (L346_RS07915 and L346_RS07915) or L346_RS28210 or WP_003083342.1 or L346_RS21465 or WP_010792412.1 or L346_RS28175.
- ATP + GTP → AMP + Guanosine 3-diphosphate 5-triphosphate + H+ in the cytoplasm. GTP diphosphokinase (EC 2.7.6.5), encoded by L346_RS24310 or L346_RS30070 or WP_003086042.1.
- H2O + NMN → phosphate + N-Ribosylnicotinamide in the cytoplasm. 5-Nucleotidase (dTMP) (EC 3.1.3.35, 3.1.3.5, 3.1.3.89), encoded by WP_016263988.1.

Subsystem: Vitamin B2 metabolism